Xenobiotics metabolism in Salmonella enterica subsp enterica serovar Choleraesuis str
Subsystem of AGORA2 Salmonella enterica subsp enterica serovar Choleraesuis str, a genome-scale metabolic model of Salmonella enterica subsp enterica serovar Choleraesuis str, version 2.01. It holds 48 reactions and 41 genes.

1. alcophosphamide:NAD+ oxidoreductase
   Aldophosphamide + H+ + NADH ⇌ Alcophosphamide + NAD+  (cytosol)
   Genes: SEEC0708_RS23695 or SEEC0708_RS10430 or SEEC0708_RS11360 or SEEC0708_RS20010 or WP_053253562.1 or WP_000152563.1

2. 2-carboxybenzaldehyde dehydrogenase
   H2O + NAD+ + o-Formylbenzoic acid ⇌ 2 H+ + NADH + Phthalate  (cytosol)
   Genes: WP_023237353.1 or WP_000799940.1 or SEEC0708_RS01565

3. 2-Hydroxy-6-oxo-6-(2-carboxyphenyl)-hexa-2,4-dienoate hydrolase
   2-Hydroxy-6-oxo-6-(2-carboxyphenyl)-hexa-2,4-dienoate + H2O ⇌ H+ + 2-Oxopent-4-enoate + Phthalate  (cytosol)
   Genes: SEEC0708_RS09010

4. 2-Hydroxy-6-oxo-(2-aminophenyl)-hexa-2,4-dienoate benzoylhydrolase
   2-Hydroxy-6-oxo-(2-aminophenyl)-hexa-2,4-dienoate + H2O ⇌ anthranilate + H+ + 2-Oxopent-4-enoate  (cytosol)
   Genes: SEEC0708_RS09010

5. 2-Hydroxy-6-oxo-octa-2,4-dienoate acylhydrolase
   2-Hydroxy-6-oxo-octa-2,4-dienoate + H2O ⇌ H+ + 2-Oxopent-4-enoate + Propionate  (cytosol)
   Genes: SEEC0708_RS09010

6. 2-chloro-2,5-dihydro-5-oxofuran-2-acetate lyase
   H+ + 2,3,5-Trichloro-cis,cis-muconate ⇌ Hydrochloric Acid + 2,5-Dichloro-carboxymethylenebut-2-en-4-olide  (cytosol)
   Genes: WP_001129708.1

7. 3-Chloro-cis,cis-muconate cycloisomerisation
   3-Chloro-cis,cis-muconate + H+ ⇌ Hydrochloric Acid + 4-Carboxymethylenebut-2-en-4-olide  (cytosol)
   Genes: WP_001129708.1

8. 2,5-Dichloro-cis,cis-muconate synthase
   Hydrochloric Acid + trans-2-Chlorodienelactone ⇌ 2,5-Dichloro-cis,cis-muconate + H+  (cytosol)
   Genes: WP_001129708.1

9. Dichloromethane chloride-lyase (chloride-hydrolysing)
   Dichloromethane + H2O ⇌ 2 Hydrochloric Acid + formaldehyde  (cytosol)
   Genes: SEEC0708_RS03220 or WP_053253513.1 or SEEC0708_RS22935

10. formaldehyde:NAD+ oxidoreductase (mycothiol-formylating)
   formaldehyde + Mycothiol + NAD+ ⇌ H+ + NADH + S-Formylmycothiol  (cytosol)
   Genes: SEEC0708_RS01565 or WP_000799940.1 or WP_023237353.1

11. Cyclohexylamine:oxygen oxidoreductase (deaminating)
   Cyclohexylamine + H2O + O2 → Cyclohexanone + Hydrogen peroxide + Ammonium  (cytosol)
   Genes: WP_000989184.1 or SEEC0708_RS05985

12. cyclohexane-1,2-dione acylhydrolase (decyclizing)
   6-Oxohexanoate + H+ ⇌ Cyclohexan-1,2-dione + H2O  (cytosol)
   Genes: SEEC0708_RS08310

13. Cyanohydrin benzaldehyde-lyase
   Cyanohydrin ⇌ hydrogen cyanide + Ketone  (cytosol)
   Genes: WP_001186146.1

14. cis-2-Chloro-4-carboxymethylenebut-2-en-1,4-olide cis-trans-isomerase
   cis-2-Chlorodienelactone ⇌ trans-2-Chlorodienelactone  (cytosol)
   Genes: SEEC0708_RS08315

15. cis-3-Chloro-2-propene-1-ol:NAD+ oxidoreductase
   cis-3-Chloro-2-propene-1-ol + NAD+ ⇌ cis-3-Chloroallyl aldehyde + H+ + NADH  (cytosol)
   Genes: SEEC0708_RS23695 or SEEC0708_RS10430 or SEEC0708_RS11360 or SEEC0708_RS20010 or WP_053253562.1 or WP_000152563.1

16. Cephalosporin-C acetylhdrolase
   Cephalosporin C + H2O ⇌ Acetate + Deacetylcephalosporin C + H+  (cytosol)
   Genes: WP_000213959.1

17. 2,2-Dialkylglycine carboxylyase(amino-transferring)
   2,2-Dialkylglycine + 2 H+ + Pyruvate ⇌ L-alanine + CO2 + Dialkyl ketone  (cytosol)
   Genes: WP_000780208.1

18. Malonyl-CoA:3,4-dichloroaniline N-malonyltransferase
   3,4-Dichloroaniline + Malonyl-CoA ⇌ N-(3,4-Dichlorophenyl)-malonamate + CoA  (cytosol)
   Genes: WP_023236807.1 or SEEC0708_RS11280

19. 5,6-dihydro-5-fluorouracil amidohydrolase
   5,6-Dihydro-5-fluorouracil + H2O ⇌ alpha-Fluoro-beta-ureidopropionic acid + H+  (cytosol)
   Genes: SEEC0708_RS06540

20. 5-deoxy-5-fluorocytidine aminohydrolase
   5-Deoxy-5-fluorocytidine + H2O + H+ ⇌ 5-Deoxy-5-fluorouridine + Ammonium  (cytosol)
   Genes: SEEC0708_RS16625

21. N-Formimino-L-aspartate iminohydrolase
   H2O + N-Formimino-L-aspartate ⇌ N-Formyl-L-aspartate + Ammonium  (cytosol)
   Genes: SEEC0708_RS16700

22. ATP:5-fluorodeoxyuridine 5-phosphotransferase
   5-Fluorodeoxyuridine + ATP ⇌ 5-Fluorodeoxyuridine monophosphate + ADP  (cytosol)
   Genes: WP_001173663.1

23. 5-fluoromuconolactone lyase (decyclizing)
   2-Fluoro-cis,cis-muconate + H+ ⇌ 5-Fluoromuconolactone  (cytosol)
   Genes: WP_001129708.1

24. ATP:5-fluorouridine 5-phosphotransferase
   5-Fluorouridine + ATP ⇌ 5-Fluorouridine monophosphate + ADP  (cytosol)
   Genes: WP_023237563.1 or SEEC0708_RS04370

25. 5-fluorouridine monophosphate:diphosphate phospho-alpha-D-ribosyl-transferase
   5-Fluorouracil + H+ + 5-Phospho-alpha-D-ribose 1-diphosphate ⇌ 5-Fluorouridine monophosphate + Diphosphate  (cytosol)
   Genes: WP_000334205.1 or SEEC0708_RS07420

26. ATP:guanidinoethyyl-methyl-phosphate phosphotransferase
   ATP + Guanidinoethyl methyl phosphate ⇌ ADP + H+ + N-Phosphoguanidinoethyl methyl phosphate  (cytosol)
   Genes: SEEC0708_RS06415 or WP_000529555.1

27. Trichloroethanol:NAD+ Oxidoreductase, EC 1.1.1.1
   Chloral Hydrate + H+ + NADH → Trichloroethanol + H2O + NAD+  (cytosol)
   Genes: SEEC0708_RS20010 or WP_053253562.1 or WP_000152563.1 or SEEC0708_RS10430 or SEEC0708_RS11360 or SEEC0708_RS23695

28. 4-Hydroxymethylsalicylaldehyde: NAD+ Oxidoreductase
   2-Hydroxy-4-hydroxymethyl-benzaldehyde + H2O + NAD+ ⇌ 4-Hydroxymethylsalicylate + 2 H+ + NADH  (cytosol)
   Genes: SEEC0708_RS01565 or WP_023237353.1 or WP_000799940.1

29. 1-Hydroxy-2-naphthaldehyde: NAD+ Oxidoreductase
   1-Hydroxy-2-naphthaldehyde + H2O + NAD+ ⇌ 1-Hydroxy-2-naphthoate + 2 H+ + NADH  (cytosol)
   Genes: SEEC0708_RS01565 or WP_023237353.1 or WP_000799940.1

30. 2-hydroxy-6-oxocyclohexane-1-carbonyl-CoA hydrolase (decyclizing)
   6-Oxo-2-hydroxycyclohexane-1-carboxyl-CoA + H2O ⇌ 3-Hydroxypimelyl-CoA + H+  (cytosol)
   Genes: WP_000425491.1 or SEEC0708_RS08225

31. 6-oxocyclohex-1-ene-1-carbonyl-CoA hydrolase (decyclizing)
   6-Ketoxycyclohex-1-ene-1-carboxyl-CoA + 2 H2O ⇌ 3-Hydroxypimelyl-CoA + H+  (cytosol)
   Genes: SEEC0708_RS09010

32. 4-hydroxy-5-phenyltetrahydro-1,3-oxazin-2-one:NAD+ oxidoreductase
   4-Hydroxy-5-phenyltetrahydro-1,3-oxazin-2-one + NAD+ ⇌ 5-Phenyl-1,3-oxazinane-2,4-dione + H+ + NADH  (cytosol)
   Genes: WP_053253562.1 or SEEC0708_RS20010 or WP_000152563.1 or SEEC0708_RS10430 or SEEC0708_RS11360 or SEEC0708_RS23695

33. 3-Isopropylbut-3-enoyl-CoA thioesterase
   3-Isopropylbut-3-enoyl-CoA + H2O ⇌ 3-Isopropylbut-3-enoic acid + CoA + 2 H+  (cytosol)
   Genes: WP_000425491.1 or SEEC0708_RS08225

34. 4-Isopropenyl-2-oxy-cyclohexanecarboxyl-CoA Hydrolase
   4-Isopropenyl-2-ketocyclohexane-1-carboxyl-CoA + H2O ⇌ 3-Isopropenylpimelyl-CoA + H+  (cytosol)
   Genes: SEEC0708_RS09010

35. 2-Ketocyclohexane-1-carboxyl-CoA Hydrolase
   2-Oxocyclohexane-1-carbonyl-CoA + H2O ⇌ 2 H+ + Pimeloyl-CoA  (cytosol)
   Genes: WP_000425491.1 or SEEC0708_RS08225

36. ATP:5-methyldeoxycytidine-5-phosphate phosphotransferase
   ATP + Deoxy-5-methylcytidylate ⇌ 5-Methyldeoxycytidine diphosphate + ADP  (cytosol)
   Genes: WP_000224567.1

37. 3-Methylsalicylaldehyde: NAD+ Oxidoreductase
   H2O + 2-Hydroxy-3-methylbenzaldehyde + NAD+ ⇌ 3-Methylsalicylate + 2 H+ + NADH  (cytosol)
   Genes: WP_023237353.1 or WP_000799940.1 or SEEC0708_RS01565

38. 1-Naphthaldehyde: NAD+ Oxidoreductase
   1-Naphthaldehyde + H2O + NAD+ ⇌ alpha-Naphthoic acid + 2 H+ + NADH  (cytosol)
   Genes: WP_023237353.1 or WP_000799940.1 or SEEC0708_RS01565

39. 2-Naphthaldehyde: NAD+ Oxidoreductase
   2-Naphthaldehyde + H2O + NAD+ ⇌ beta-Naphthoic acid + 2 H+ + NADH  (cytosol)
   Genes: WP_023237353.1 or WP_000799940.1 or SEEC0708_RS01565

40. 6-Oxo-2-hydroxy-7-(4-chlorophenyl)-3,8,8-trichloroocta-2E,4E,7E-trienoate hydrolase
   6-Oxo-2-hydroxy-7-(4-chlorophenyl)-3,8,8-trichloroocta-2E,4E,7E- trienoate + H2O ⇌ 2-(4-Chlorophenyl)-3,3-dichloropropenoate + H+ + 2-Hydroxy-3-chloropenta-2,4-dienoate  (cytosol)
   Genes: SEEC0708_RS09010

41. Penicillin hydrolase
   H2O + Penicillin ⇌ H+ + Penicilloic acid  (cytosol)
   Genes: SEEC0708_RS06540

42. Penicillin G Hydrolase
   H2O + Penicillin G → Benzylpenicilloic acid + H+  (cytosol)
   Genes: SEEC0708_RS06540

43. Paraoxon Hydrolase
   H2O + Paraoxon ⇌ 4-nitrophenolate + Diethylphosphoric acid + H+  (cytosol)
   Genes: SEEC0708_RS17165 or WP_023237155.1

44. Parathion Hydrolase
   H2O + Parathion ⇌ 4-nitrophenolate + Diethylthiophosphoric acid + H+  (cytosol)
   Genes: WP_023237155.1 or SEEC0708_RS17165

45. 2-phenyl-1,3-propanediol monocarbamate:NAD+ oxidoreductase
   2-Phenyl-1,3-propanediol monocarbamate + NAD+ ⇌ 3-Carbamoyl-2-phenylpropionaldehyde + H+ + NADH  (cytosol)
   Genes: SEEC0708_RS23695 or SEEC0708_RS11360 or SEEC0708_RS10430 or WP_000152563.1 or SEEC0708_RS20010 or WP_053253562.1

46. trans-3-Chloro-2-propene-1-ol:NAD+ oxidoreductase
   NAD+ + trans-3-Chloro-2-propene-1-ol ⇌ H+ + NADH + trans-3-Chloroallyl aldehyde  (cytosol)
   Genes: WP_000152563.1 or WP_053253562.1 or SEEC0708_RS20010 or SEEC0708_RS11360 or SEEC0708_RS10430 or SEEC0708_RS23695

47. 6-thioinosine 5-monophosphate:NAD+ oxidoreductase
   6-Thioinosine 5-monophosphate + H2O + NAD+ ⇌ 6-Thioxanthine 5-monophosphate + H+ + NADH  (cytosol)
   Genes: WP_000944174.1

48. ATP:viomycin O-phosphotransferase
   ATP + Viomycin ⇌ ADP + H+ + O-Phosphoviomycin  (cytosol)
   Genes: SEEC0708_RS21260 or WP_000002900.1

Genes: SEEC0708_RS23695, SEEC0708_RS10430, SEEC0708_RS11360, SEEC0708_RS20010, WP_053253562.1, WP_000152563.1, WP_023237353.1, WP_000799940.1, SEEC0708_RS01565, WP_001129708.1, WP_000989184.1, SEEC0708_RS05985, SEEC0708_RS08310, WP_001186146.1, SEEC0708_RS08315, WP_000213959.1, WP_000780208.1, WP_023236807.1, SEEC0708_RS11280, SEEC0708_RS03220, WP_053253513.1, SEEC0708_RS22935, SEEC0708_RS06540, SEEC0708_RS16625, SEEC0708_RS16700, WP_001173663.1, WP_023237563.1, SEEC0708_RS04370, WP_000334205.1, SEEC0708_RS07420, SEEC0708_RS06415, WP_000529555.1, SEEC0708_RS09010, WP_000425491.1, SEEC0708_RS08225, WP_000224567.1, SEEC0708_RS17165, WP_023237155.1, WP_000944174.1, SEEC0708_RS21260, WP_000002900.1